One subsystem of EciJR904TKs_sbml2_fluxbounds-fixed-v1 (JBEI/limitfluxtocore), a genome-scale metabolic model of Escherichia coli str. K-12 substr. MG1655: 13 reactions and 14 genes.
The model file names no subsystems; reactions are grouped by the subsystem or pathway that their identifiers have in BiGG, VMH, KEGG or MetaCyc, so a group may be only a fragment of its pathway.

reaction | equation | compartment | EC | gene rule | PMID
aspartate kinase | ATP + L Aspartate <-> ADP + 4 Phospho L aspartate | cytosol | 2.7.2.4 | thrA or metL or lysC | -
aspartate semialdehyde dehydrogenase | NADP+ + Phosphate + L Aspartate 4 semialdehyde <-> Nicotinamide adenine dinucleotide phosphate reduced + 4 Phospho L aspartate + H | cytosol | 1.2.1.11 | asd | -
homoserine dehydrogenase NADPH | NADP+ + L Homoserine <-> L Aspartate 4 semialdehyde + H + Nicotinamide adenine dinucleotide phosphate reduced | cytosol | 1.1.1.3 | metL or thrA | -
dihydrodipicolinate synthase | L Aspartate 4 semialdehyde + Pyruvate -> 2 H2O + 2 3 Dihydrodipicolinate + H | cytosol | - | dapA | -
dihydrodipicolinate reductase NADPH | 2 3 Dihydrodipicolinate + H + Nicotinamide adenine dinucleotide phosphate reduced -> NADP+ + 2 3 4 5 Tetrahydrodipicolinate | cytosol | 1.3.1.26 | dapB | -
tetrahydrodipicolinate succinylase | H2O + 2 3 4 5 Tetrahydrodipicolinate + Succinyl CoA -> CoA + N Succinyl 2 L amino 6 oxoheptanedioate | cytosol | 2.3.1.117 | dapD | -
succinyldiaminopimelate transaminase | N Succinyl LL 2 6 diaminoheptanedioate + 2 Oxoglutarate <-> L Glutamate + N Succinyl 2 L amino 6 oxoheptanedioate | cytosol | 2.6.1.17 | - | -
homoserine kinase | ATP + L Homoserine -> O Phospho L homoserine + ADP + H | cytosol | 2.7.1.39 | thrB | -
threonine synthase | O Phospho L homoserine + H2O -> Phosphate + L Threonine | cytosol | 4.2.3.1 | thrC | -
succinyl diaminopimelate desuccinylase | H2O + N Succinyl LL 2 6 diaminoheptanedioate -> Succinate + LL 2 6 Diaminoheptanedioate | cytosol | 3.5.1.18 | dapE | -
diaminopimelate epimerase | LL 2 6 Diaminoheptanedioate <-> meso 2 6 Diaminoheptanedioate | cytosol | 5.1.1.7 | dapF | -
diaminopimelate decarboxylase | meso 2 6 Diaminoheptanedioate + H -> L Lysine + CO2 | cytosol | 4.1.1.20 | lysA | -
lysine decarboxylase | L Lysine + H -> 1 5 Diaminopentane + CO2 | cytosol | 4.1.1.18 | ldcC or cadA | -

Subsystem: Threonine and Lysine Metabolism